AGORA2 Bacteroides uniformis ATCC 8492: Methionine and cysteine metabolism
Organism: Bacteroides uniformis ATCC 8492
18 reactions and 24 genes.

reaction | equation | compartment | EC | gene rule | PMID
S-adenosylhomocysteine nucleosidase reversible | S-Adenosyl-L-homocysteine + H2O <=> Adenine + S-Ribosyl-L-homocysteine | cytosol | 3.2.2.9 | 411479.1.peg.1445 or 411479.1.peg.3500 | -
S-ribosylhomocysteine cleavage enzyme | S-Ribosyl-L-homocysteine => 4,5-dihydroxy-2,3-pentanedione + L-homocysteine | cytosol | 4.4.1.21 | 411479.1.peg.3499 | -
O-Acetyl-L-homoserine acetate-lyase | O-Acetyl-L-homoserine + Reduced thioredoxin + thiosulfate(2-) <=> Acetate + H+ + L-homocysteine + Sulfite + Oxidized thioredoxin | cytosol | 2.5.1.49 | 411479.10.peg.1502 or 411479.10.peg.1723 | -
cysteine synthase (Thiosulfate) | O-Acetyl-L-serine + Reduced thioredoxin + thiosulfate(2-) <=> Acetate + L-cysteine + H+ + Sulfite + Oxidized thioredoxin | cytosol | 2.5.1.47 | 411479.10.peg.1313 or 411479.10.peg.3605 | -
O-succinylhomoserine lyase reversible | L-cysteine + O-Succinyl-L-homoserine <=> L-cystathionine + H+ + Succinate | cytosol | 4.2.99.9 | - | -
cystathionine b-lyase | L-cystathionine + H2O => L-homocysteine + Ammonium + Pyruvate | cytosol | 4.4.1.8 | 411479.1.855_18.peg | -
Cystathionine Beta-Synthase | L-homocysteine + L-serine => L-cystathionine + H2O | cytosol | 4.2.1.22 | 411479.1.1313_5.peg or 411479.1.3605_5.peg | -
Methionine Synthase | 5-Methyltetrahydrofolate + L-homocysteine => H+ + L-methionine + 5,6,7,8-Tetrahydrofolate | cytosol | 2.1.1.13 | 411479.1.1580.peg or 411479.1.4018.peg | -
Methionine Adenosyltransferase | ATP + H2O + L-methionine => S-Adenosyl-L-methionine + phosphate + Diphosphate | cytosol | 2.5.1.6 | 411479.1.peg.800 | -
5 methyltetrahydropteroyltriglutamate homocysteine S methyltransferase | 5 Methyltetrahydropteroyltri L glutamate + L-homocysteine => L-methionine + Tetrahydropteroyltri L glutamate | cytosol | 2.1.1.14 | 411479.1.1928_20.peg | -
D-cysteine desulfhydrase | D-Cysteine + H2O <=> Hydrogen sulfide + Ammonium + Pyruvate | cytosol | - | - | -
O-acetylhomoserine (thiol)-lyase | O-Acetyl-L-homoserine + Hydrogen sulfide => Acetate + H+ + L-homocysteine | cytosol | 2.5.1.49 | 411479.1.1502.peg or 411479.1.1723.peg | -
cysteine synthase | O-Acetyl-L-serine + Hydrogen sulfide => Acetate + L-cysteine + H+ | cytosol | 2.5.1.47 | 411479.1.1313_5.peg or 411479.1.3605_5.peg | -
O-succinylhomoserine lyase (H2S), irreversible | Hydrogen sulfide + O-Succinyl-L-homoserine => H+ + L-homocysteine + Succinate | cytosol | 4.2.99.9 | 411479.1.peg.1502 or 411479.1.peg.1723 | -
homoserine O-succinyltransferase | L-homoserine + Succinyl-CoA => CoA + O-Succinyl-L-homoserine | cytosol | 2.3.1.46 | - | -
O-succinylhomoserine lyase (elimination) | H2O + O-Succinyl-L-homoserine => 2-Oxobutanoate + H+ + Ammonium + Succinate | cytosol | - | - | -
Serine acetyltransferase (EC 2.3.1.30) | Acetyl-CoA + L-serine => O-Acetyl-L-serine + CoA | cytosol | 2.3.1.30 | 411479.1.2199_1.peg or 411479.1.2569_4.peg or 411479.1.3606_1.peg or 411479.1.3740_3.peg or 411479.1.4038_4.peg | -
L-Serine Ammonia-Lyase Ec:4.3.1.17 | L-serine => Ammonium + Pyruvate | cytosol | 4.3.1.17 | 411479.1.peg.3940 | -